starch biosynthesis in an organism or community that the file does not name
Subsystem of SRR22360819_bin.20 (ParkinsonLab/Chicken_microbiome), a genome-scale metabolic model of an organism or community that the file does not name. It holds 3 reactions and 2 genes.

reaction | equation | compartment | EC | gene rule | PMID
ATP:alpha-D-glucose-1-phosphate adenylyltransferase | ATP + Glucose-1-phosphate <=> PPi + ADPglucose | cytosol | 2.7.7.27 | k141_9143_2125_3255 | -
glycogen synthase (ADPGlc) | ADPglucose + glycogen(n-1) => ADP + Glycogen | cytosol | 2.4.1.21 | k141_81554_3314_2223 | -
rxn90051_c0 | H2O + 4 ATP + 4 Glucose-1-phosphate => 4 PPi + 4 ADP + glycogen(n-1) | cytosol | 2.4.1.21 | k141_81554_3314_2223 | -

Genes: k141_9143_2125_3255, k141_81554_3314_2223